One subsystem of AGORA2 Staphylococcus aureus M0964, a genome-scale metabolic model of Staphylococcus aureus M0964, version 2.01: 4 reactions and 3 genes.

reaction | equation | compartment | EC | gene rule | PMID
Aminobutyraldehyde Dehydrogenase | 4-Aminobutanal + Water + Nicotinamide adenine dinucleotide -> 4-Aminobutanoate + 2 proton + Nicotinamide adenine dinucleotide - reduced | cytosol | 1.2.1.-, 1.2.1.19, 1.2.1.3 | WUM_RS13560 or WUM_RS14455 | -
4-Aminobutyraldehyde:nad[c]+ oxidoreductase | 4-Aminobutanal + Water + Nicotinamide adenine dinucleotide phosphate <-> 4-Aminobutanoate + 2 proton + Nicotinamide adenine dinucleotide phosphate - reduced | cytosol | 1.2.1.3 | WUM_RS13560 or WUM_RS14455 | -
Aspartate 1-Decarboxylase | L-aspartate + proton -> beta-alanine + Carbon dioxide | cytosol | 4.1.1.11, 4.1.1.15 | 1169256.3.2531.peg | -
Beta-Aminopropion Aldehyde:NAD+ Oxidoreductase | beta-Aminopropion aldehyde + Water + Nicotinamide adenine dinucleotide -> beta-alanine + 2 proton + Nicotinamide adenine dinucleotide - reduced | cytosol | - | WUM_RS13560 or WUM_RS14455 | -

Genes: WUM_RS13560, WUM_RS14455, 1169256.3.2531.peg

Subsystem: Beta-alanine metabolism